Pathway: 2-Oxocarboxylic acid metabolism - Pseudazoarcus pumilus
KEGG pathway atw01210
Organism: Pseudazoarcus pumilus (Prokaryotes > Bacteria > Betaproteobacteria > Pseudazoarcus)
Projected from a reference pathway through KEGG orthologs, so not all of it need apply to this organism.
Class: Pathway map

2-Oxocarboxylic acids, also called 2-oxo acids and alpha-keto acids, are the most elementary set of metabolites that includes pyruvate (2-oxopropanoate), 2-oxobutanoate, oxaloacetate (2-oxosuccinate) and 2-oxoglutarate. This diagram illustrates the architecture of chain extension and modification reaction modules for 2-oxocarboxylic acids. The chain extension module RM001 is a tricarboxylic pathway where acetyl-CoA derived carbon is used to extend the chain length by one. The chain modification modules RM002 (including RM032) and RM033, together with a reductive amination step (RC00006 or RC00036), generate basic and branched-chain amino acids, respectively. The modification module RM030 is used in the biosynthesis of glucosinolates, a class of plant secondary metabolites, for conversion to oxime followed by addition of thio-glucose moiety. Furthermore, the chain extension from 2-oxoadipate to 2-oxosuberate is followed by coenzyme B biosynthesis in methonogenic archaea.

Valine/isoleucine biosynthesis, pyruvate => valine / 2-oxobutanoate => isoleucine (module M00019, complete in this genome):
(1) Pyruvate => (S)-2-Acetolactate. (S)-2-Acetolactate + CO2 <=> 2 Pyruvate (R00226, EC 2.2.1.6). Catalysed by acetolactate synthase I/II/III large subunit: ilvB (C0099_05475), C0099_09845; acetolactate synthase I/III small subunit: C0099_05470.
(2) (S)-2-Acetolactate <=> 3-Hydroxy-3-methyl-2-oxobutanoic acid (R05071, EC 1.1.1.86). Catalysed by ketol-acid reductoisomerase: C0099_05465.
(3) 3-Hydroxy-3-methyl-2-oxobutanoic acid => (R)-2,3-Dihydroxy-3-methylbutanoate. (R)-2,3-Dihydroxy-3-methylbutanoate + NADP+ <=> 3-Hydroxy-3-methyl-2-oxobutanoic acid + NADPH + H+ (R04440, EC 1.1.1.86). Catalysed by ketol-acid reductoisomerase: C0099_05465.
Alternative to steps 2-3: (S)-2-Acetolactate => (R)-2,3-Dihydroxy-3-methylbutanoate. (R)-2,3-Dihydroxy-3-methylbutanoate + NADP+ <=> (S)-2-Acetolactate + NADPH + H+ (R04439, EC 1.1.1.86). Catalysed by ketol-acid reductoisomerase: C0099_05465.
(4) (R)-2,3-Dihydroxy-3-methylbutanoate => 3-Methyl-2-oxobutanoic acid. (R)-2,3-Dihydroxy-3-methylbutanoate <=> 3-Methyl-2-oxobutanoic acid + H2O (R04441, EC 4.2.1.9). Catalysed by dihydroxy-acid dehydratase: ilvD (C0099_14850), C0099_15000.
(5) 3-Methyl-2-oxobutanoic acid <=> L-Valine. L-Valine + 2-Oxoglutarate <=> 3-Methyl-2-oxobutanoic acid + L-Glutamate (R01214, EC 2.6.1.42). Catalysed by branched-chain amino acid aminotransferase: C0099_06925.
(6) New starting compound: 2-Oxobutanoate => (S)-2-Aceto-2-hydroxybutanoate. Pyruvate + 2-Oxobutanoate <=> (S)-2-Aceto-2-hydroxybutanoate + CO2 (R08648, EC 2.2.1.6). Catalysed by acetolactate synthase I/II/III large subunit: ilvB, C0099_09845; acetolactate synthase I/III small subunit: C0099_05470.
(7) (S)-2-Aceto-2-hydroxybutanoate <=> (R)-3-Hydroxy-3-methyl-2-oxopentanoate (R05069, EC 1.1.1.86). Catalysed by ketol-acid reductoisomerase: C0099_05465.
(8) (R)-3-Hydroxy-3-methyl-2-oxopentanoate => (R)-2,3-Dihydroxy-3-methylpentanoate. (R)-2,3-Dihydroxy-3-methylpentanoate + NADP+ <=> (R)-3-Hydroxy-3-methyl-2-oxopentanoate + NADPH + H+ (R05068, EC 1.1.1.86). Catalysed by ketol-acid reductoisomerase: C0099_05465.
(9) (R)-2,3-Dihydroxy-3-methylpentanoate => (S)-3-Methyl-2-oxopentanoic acid. (R)-2,3-Dihydroxy-3-methylpentanoate <=> (S)-3-Methyl-2-oxopentanoic acid + H2O (R05070, EC 4.2.1.9). Catalysed by dihydroxy-acid dehydratase: ilvD, C0099_15000.
(10) (S)-3-Methyl-2-oxopentanoic acid <=> L-Isoleucine. L-Isoleucine + 2-Oxoglutarate <=> (S)-3-Methyl-2-oxopentanoic acid + L-Glutamate (R02199, EC 2.6.1.42). Catalysed by branched-chain amino acid aminotransferase: C0099_06925.

Citrate cycle, first carbon oxidation, oxaloacetate => 2-oxoglutarate (module M00010, complete in this genome):
(1) Oxaloacetate + Acetyl-CoA => Citrate. Citrate + CoA <=> Acetyl-CoA + H2O + Oxaloacetate (R00351, EC 2.3.3.1). Catalysed by citrate synthase: gltA (C0099_09380).
(2) Citrate => Isocitrate. Citrate <=> cis-Aconitate + H2O (R01325, EC 4.2.1.3). Catalysed by aconitate hydratase: acnA (C0099_09825); aconitate hydratase 2 / 2-methylisocitrate dehydratase: acnB (C0099_09430). Then: Isocitrate <=> cis-Aconitate + H2O (R01900, EC 4.2.1.3). Catalysed by aconitate hydratase: acnA; aconitate hydratase 2 / 2-methylisocitrate dehydratase: acnB. Alternatively: Citrate <=> Isocitrate (R01324, EC 4.2.1.3). Catalysed by aconitate hydratase: acnA; aconitate hydratase 2 / 2-methylisocitrate dehydratase: acnB.
(3) Isocitrate => 2-Oxoglutarate. Isocitrate + NADP+ <=> Oxalosuccinate + NADPH + H+ (R01899, EC 1.1.1.42). Catalysed by isocitrate dehydrogenase: C0099_11250. Then: Oxalosuccinate <=> 2-Oxoglutarate + CO2 (R00268, EC 1.1.1.42). Catalysed by isocitrate dehydrogenase: C0099_11250. Alternatively: Isocitrate + NADP+ <=> 2-Oxoglutarate + CO2 + NADPH + H+ (R00267, EC 1.1.1.42). Catalysed by isocitrate dehydrogenase: C0099_11250.

Ornithine biosynthesis, glutamate => ornithine (module M00028, complete in this genome):
(1) L-Glutamate => N-Acetyl-L-glutamate. Acetyl-CoA + L-Glutamate <=> CoA + N-Acetyl-L-glutamate (R00259, EC 2.3.1.1). Catalysed by glutamate N-acetyltransferase / amino-acid N-acetyltransferase: argJ (C0099_12220); amino-acid N-acetyltransferase: C0099_04230.
(2) N-Acetyl-L-glutamate => N-Acetyl-L-glutamate 5-phosphate. ATP + N-Acetyl-L-glutamate <=> ADP + N-Acetyl-L-glutamate 5-phosphate (R02649, EC 2.7.2.8). Catalysed by acetylglutamate kinase: argB (C0099_04380).
(3) N-Acetyl-L-glutamate 5-phosphate => N-Acetyl-L-glutamate 5-semialdehyde. N-Acetyl-L-glutamate 5-semialdehyde + Orthophosphate + NADP+ <=> N-Acetyl-L-glutamate 5-phosphate + NADPH + H+ (R03443, EC 1.2.1.38). Catalysed by N-acetyl-gamma-glutamyl-phosphate reductase: C0099_07070.
(4) N-Acetyl-L-glutamate 5-semialdehyde => N-Acetylornithine. N-Acetylornithine + 2-Oxoglutarate <=> N-Acetyl-L-glutamate 5-semialdehyde + L-Glutamate (R02283, EC 2.6.1.11). Catalysed by acetylornithine/N-succinyldiaminopimelate aminotransferase: C0099_11545.
(5) N-Acetylornithine => L-Ornithine. N-Acetylornithine + L-Glutamate <=> L-Ornithine + N-Acetyl-L-glutamate (R02282, EC 2.3.1.35). Catalysed by glutamate N-acetyltransferase / amino-acid N-acetyltransferase: argJ.

Leucine biosynthesis, 2-oxoisovalerate => 2-oxoisocaproate (module M00432, complete in this genome):
(1) 3-Methyl-2-oxobutanoic acid + Acetyl-CoA => alpha-Isopropylmalate. alpha-Isopropylmalate + CoA <=> Acetyl-CoA + 3-Methyl-2-oxobutanoic acid + H2O (R01213, EC 2.3.3.13). Catalysed by 2-isopropylmalate synthase: leuA (C0099_09715).
(2) alpha-Isopropylmalate => (2R,3S)-3-Isopropylmalate. alpha-Isopropylmalate <=> 2-Isopropylmaleate + H2O (R03968, EC 4.2.1.33). Catalysed by 3-isopropylmalate/(R)-2-methylmalate dehydratase large subunit: leuC (C0099_07155); 3-isopropylmalate/(R)-2-methylmalate dehydratase small subunit: leuD (C0099_07165). Then: (2R,3S)-3-Isopropylmalate <=> 2-Isopropylmaleate + H2O (R04001, EC 4.2.1.33). Catalysed by 3-isopropylmalate/(R)-2-methylmalate dehydratase large subunit: leuC; 3-isopropylmalate/(R)-2-methylmalate dehydratase small subunit: leuD.
(3) (2R,3S)-3-Isopropylmalate => 4-Methyl-2-oxopentanoate. (2R,3S)-3-Isopropylmalate + NAD+ <=> (2S)-2-Isopropyl-3-oxosuccinate + NADH + H+ (R04426, EC 1.1.1.85). Catalysed by 3-isopropylmalate dehydrogenase: leuB (C0099_07170). Then: 4-Methyl-2-oxopentanoate + CO2 <=> (2S)-2-Isopropyl-3-oxosuccinate (R01652). Non-enzymatic.

Ectoine biosynthesis, aspartate => ectoine (module M00033, complete in this genome):
(1) L-Aspartate => 4-Phospho-L-aspartate. ATP + L-Aspartate <=> ADP + 4-Phospho-L-aspartate (R00480, EC 2.7.2.4). Catalysed by aspartate kinase: C0099_09615.
(2) 4-Phospho-L-aspartate => L-Aspartate 4-semialdehyde. L-Aspartate 4-semialdehyde + Orthophosphate + NADP+ <=> 4-Phospho-L-aspartate + NADPH + H+ (R02291, EC 1.2.1.11). Catalysed by aspartate-semialdehyde dehydrogenase: asd (C0099_07175).
(3) L-Aspartate 4-semialdehyde => L-2,4-Diaminobutanoate. L-Glutamate + L-Aspartate 4-semialdehyde <=> 2-Oxoglutarate + L-2,4-Diaminobutanoate (R06977, EC 2.6.1.76). Catalysed by diaminobutyrate-2-oxoglutarate transaminase: ectB (C0099_07685), ectB (C0099_08945), C0099_14095.
(4) L-2,4-Diaminobutanoate => N(gamma)-Acetyldiaminobutyrate. L-2,4-Diaminobutanoate + Acetyl-CoA <=> N(gamma)-Acetyldiaminobutyrate + CoA (R06978, EC 2.3.1.178). Catalysed by L-2,4-diaminobutyric acid acetyltransferase: ectA (C0099_07690).
(5) N(gamma)-Acetyldiaminobutyrate => Ectoine. N(gamma)-Acetyldiaminobutyrate <=> H2O + Ectoine (R06979, EC 4.2.1.108). Catalysed by L-ectoine synthase: ectC (C0099_07680).

Isoleucine biosynthesis, pyruvate => 2-oxobutanoate (module M00535, partly present):
(1) Pyruvate => (R)-2-Methylmalate. Reaction R07399. No gene is listed for this step.
(2) (R)-2-Methylmalate => 2-Methylmaleate. (R)-2-Methylmalate <=> 2-Methylmaleate + H2O (R03896, EC 4.2.1.35). Catalysed by 3-isopropylmalate/(R)-2-methylmalate dehydratase large subunit: leuC; 3-isopropylmalate/(R)-2-methylmalate dehydratase small subunit: leuD.
(3) 2-Methylmaleate => D-erythro-3-Methylmalate. 2-Methylmaleate + H2O <=> D-erythro-3-Methylmalate (R03898, EC 4.2.1.35). Catalysed by 3-isopropylmalate/(R)-2-methylmalate dehydratase large subunit: leuC; 3-isopropylmalate/(R)-2-methylmalate dehydratase small subunit: leuD.
(4) D-erythro-3-Methylmalate => 2-Oxobutanoate. 2-Oxobutanoate + CO2 + NADH + H+ <=> D-erythro-3-Methylmalate + NAD+ (R00994, EC 1.1.1.85). Catalysed by 3-isopropylmalate dehydrogenase: leuB.

Further reactions:
2-Oxoglutarate <=> L-Glutamate. L-Alanine + 2-Oxoglutarate <=> Pyruvate + L-Glutamate (R00258, EC 2.6.1.2). Catalysed by alanine-synthesizing transaminase: C0099_09025.
2-Oxoglutarate => Succinyl-CoA. 2-Oxoglutarate + CoA + NAD+ <=> Succinyl-CoA + CO2 + NADH + H+ (R08549, EC 1.2.1.105). Catalysed by 2-oxoglutarate dehydrogenase E1 component: sucA (C0099_09375); dihydrolipoyl dehydrogenase: lpdA (C0099_06540), lpdA (C0099_09365); 2-oxoglutarate dehydrogenase E2 component (dihydrolipoamide succinyltransferase): C0099_09370.
2-Oxoadipate => Glutaryl-CoA. 2-Oxoadipate + CoA + NAD+ <=> Glutaryl-CoA + CO2 + NADH + H+ (R01933, EC 1.2.1.-). Catalysed by dihydrolipoyl dehydrogenase: lpdA; 2-oxoglutarate dehydrogenase E2 component (dihydrolipoamide succinyltransferase): C0099_09370.
Pyruvate => Acetyl-CoA. Pyruvate + CoA + NAD+ <=> Acetyl-CoA + CO2 + NADH + H+ (R00209, EC 1.2.1.104). Catalysed by pyruvate dehydrogenase E1 component: aceE (C0099_06550), C0099_08465; dihydrolipoyl dehydrogenase: lpdA; pyruvate dehydrogenase E2 component (dihydrolipoyllysine-residue acetyltransferase): aceF (C0099_06545).
3-Methyl-2-oxobutanoic acid => 2-Methylpropanoyl-CoA. 3-Methyl-2-oxobutanoic acid + CoA + NAD+ <=> 2-Methylpropanoyl-CoA + CO2 + NADH + H+ (R01210, EC 1.2.1.25). Catalysed by dihydrolipoyl dehydrogenase: lpdA.
2-Oxobutanoate <=> (S)-2-Aminobutanoate. (S)-2-Aminobutanoate + 2-Oxoglutarate <=> 2-Oxobutanoate + L-Glutamate (R10991, EC 2.6.1.42). Catalysed by branched-chain amino acid aminotransferase: C0099_06925.
(S)-3-Methyl-2-oxopentanoic acid => (S)-2-Methylbutanoyl-CoA. (S)-3-Methyl-2-oxopentanoic acid + CoA + NAD+ <=> (S)-2-Methylbutanoyl-CoA + CO2 + NADH + H+ (R03171, EC 1.2.1.25). Catalysed by dihydrolipoyl dehydrogenase: lpdA.
alpha-Isopropylmalate => (2R,3S)-3-Isopropylmalate. (2R,3S)-3-Isopropylmalate <=> alpha-Isopropylmalate (R10170, EC 4.2.1.33). Catalysed by 3-isopropylmalate/(R)-2-methylmalate dehydratase large subunit: leuC; 3-isopropylmalate/(R)-2-methylmalate dehydratase small subunit: leuD.
(2R,3S)-3-Isopropylmalate => 4-Methyl-2-oxopentanoate. (2R,3S)-3-Isopropylmalate + NAD+ <=> 4-Methyl-2-oxopentanoate + CO2 + NADH + H+ (R10052, EC 1.1.1.85). Catalysed by 3-isopropylmalate dehydrogenase: leuB.
4-Methyl-2-oxopentanoate <=> L-Leucine. L-Leucine + 2-Oxoglutarate <=> 4-Methyl-2-oxopentanoate + L-Glutamate (R01090, EC 2.6.1.42). Catalysed by branched-chain amino acid aminotransferase: C0099_06925.
4-Methyl-2-oxopentanoate => 3-Methylbutanoyl-CoA. 4-Methyl-2-oxopentanoate + CoA + NAD+ <=> 3-Methylbutanoyl-CoA + CO2 + NADH + H+ (R01651, EC 1.2.1.25). Catalysed by dihydrolipoyl dehydrogenase: lpdA.
L-Alanine <=> Pyruvate. L-Alanine + Glyoxylate <=> Pyruvate + Glycine (R00369, EC 2.6.1.44). Catalysed by alanine-glyoxylate transaminase / serine-glyoxylate transaminase / serine-pyruvate transaminase: C0099_11245, C0099_14725.
2-(2'-Methylthio)ethylmalic acid <=> 3-(2'-Methylthio)ethylmalic acid (R08620, EC 4.2.1.170). Catalysed by 3-isopropylmalate/(R)-2-methylmalate dehydratase large subunit: leuC.
Links 2-Oxo-5-methylthiopentanoic acid and Homomethionine. 2-Oxo-5-methylthiopentanoic acid + L-Amino acid <=> Homomethionine + 2-Oxo acid (R08622, EC 2.6.1.-). Catalysed by branched-chain amino acid aminotransferase: C0099_06925.
2-(3'-Methylthio)propylmalic acid <=> 3-(3'-Methylthio)propylmalic acid (R08624, EC 4.2.1.170). Catalysed by 3-isopropylmalate/(R)-2-methylmalate dehydratase large subunit: leuC.
Links 2-Oxo-6-methylthiohexanoic acid and Dihomomethionine. 2-Oxo-6-methylthiohexanoic acid + L-Amino acid <=> Dihomomethionine + 2-Oxo acid (R08626, EC 2.6.1.-). Catalysed by branched-chain amino acid aminotransferase: C0099_06925.
2-(4'-Methylthio)butylmalic acid <=> 3-(4'-Methylthio)butylmalic acid (R08628, EC 4.2.1.170). Catalysed by 3-isopropylmalate/(R)-2-methylmalate dehydratase large subunit: leuC.
2-(5'-Methylthio)pentylmalic acid <=> 3-(5'-Methylthio)pentylmalic acid (R08634, EC 4.2.1.170). Catalysed by 3-isopropylmalate/(R)-2-methylmalate dehydratase large subunit: leuC.
2-(6'-Methylthio)hexylmalic acid <=> 3-(6'-Methylthio)hexylmalic acid (R08641, EC 4.2.1.170). Catalysed by 3-isopropylmalate/(R)-2-methylmalate dehydratase large subunit: leuC.
2-(7'-Methylthio)heptylmalic acid <=> 3-(7'-Methylthio)heptylmalic acid (R08645, EC 4.2.1.170). Catalysed by 3-isopropylmalate/(R)-2-methylmalate dehydratase large subunit: leuC.

Modules complete in this genome:
Valine/isoleucine biosynthesis, pyruvate => valine / 2-oxobutanoate => isoleucine (M00019)
Ornithine biosynthesis, glutamate => ornithine (M00028)
Ectoine biosynthesis, aspartate => ectoine (M00033)
Citrate cycle, first carbon oxidation, oxaloacetate => 2-oxoglutarate (M00010)
Citrate cycle, second carbon oxidation, 2-oxoglutarate => oxaloacetate (M00011)
Leucine biosynthesis, 2-oxoisovalerate => 2-oxoisocaproate (M00432)
Pyruvate oxidation, pyruvate => acetyl-CoA (M00307)

Related pathways:
Citrate cycle (TCA cycle); Arginine biosynthesis; Alanine, aspartate and glutamate metabolism; Glycine, serine and threonine metabolism; Cysteine and methionine metabolism; Valine, leucine and isoleucine biosynthesis; Lysine biosynthesis; Lysine degradation; Pyruvate metabolism; Propanoate metabolism; Methane metabolism
